Glycine, serine and threonine metabolism in Escherichia coli KO11FL
Subsystem of Unknown_SEED_model (yw595/SEED), a genome-scale metabolic model of Escherichia coli KO11FL. It holds 25 reactions and 31 genes.
The model file names no subsystems; reactions are grouped by the subsystem or pathway that their identifiers have in BiGG, VMH, KEGG or MetaCyc, so a group may be only a fragment of its pathway.

- NADP + L-Homoserine ⇌ NADPH + H+ + L-Aspartate4-semialdehyde in the cytosol. L-Homoserine:NADP+ oxidoreductase (EC 1.1.1.3), encoded by (peg.4518) or (peg.4375).
- NAD + L-Homoserine ⇌ NADH + H+ + L-Aspartate4-semialdehyde in the cytosol. L-Homoserine:NAD+ oxidoreductase (EC 1.1.1.3), encoded by (peg.4518) or (peg.4375).
- NADP + Phosphate + L-Aspartate4-semialdehyde ⇌ NADPH + 4-Phospho-L-aspartate in the cytosol. L-Aspartate-4-semialdehyde:NADP+ oxidoreductase (phosphorylating) (EC 1.2.1.11), encoded by (peg.121) or (peg.1475).
- ATP + L-Aspartate + H+ ⇌ ADP + 4-Phospho-L-aspartate in the cytosol. ATP:L-aspartate 4-phosphotransferase (EC 2.7.2.4), encoded by (peg.3181) or (peg.4518) or (peg.4375).
- 2-Oxoglutarate + phosphoserine ⇌ L-Glutamate + 3-Phosphonooxypyruvate in the cytosol. 3-Phosphoserine:2-oxoglutarate aminotransferase (EC 2.6.1.52), encoded by peg.5036.
- NAD + 3-Phosphoglycerate ⇌ NADH + H+ + 3-Phosphonooxypyruvate in the cytosol. 3-Phospho-D-glycerate:NAD+ 2-oxidoreductase (EC 1.1.1.95), encoded by peg.1306.
- ATP + L-Homoserine ⇌ ADP + O-Phospho-L-homoserine in the cytosol. ATP:L-homoserine O-phosphotransferase (EC 2.7.1.39), encoded by peg.4374.
- H2O + O-Phospho-L-homoserine ⇌ Phosphate + H+ + L-Threonine in the cytosol. O-Phospho-L-homoserine phospho-lyase (adding water) (EC 4.2.99.2), encoded by peg.4373.
- L-Threonine ⇌ Glycine + Acetaldehyde in the cytosol. L-Threonine acetaldehyde-lyase (EC 4.1.2.5), encoded by peg.3382.
- H2O + Glycine + 5-10-Methylenetetrahydrofolate ⇌ L-Serine + Tetrahydrofolate in the cytosol. 5,10-Methylenetetrahydrofolate:glycine hydroxymethyltransferase (EC 2.1.2.1), encoded by peg.3316.
- L-Serine ⇌ NH3 + Pyruvate in the cytosol. L-serine ammonia-lyase (EC 4.3.1.15), encoded by (peg.2588) or (peg.3842 and peg.3843).
- D-Serine ⇌ NH3 + Pyruvate in the cytosol. D-serine ammonia-lyase (EC 4.3.1.18), encoded by peg.31.
- L-Serine + Indoleglycerol phosphate ⇌ H2O + L-Tryptophan + Glyceraldehyde3-phosphate in the cytosol. L-Serine hydro-lyase (adding indoleglycerol-phosphate) (EC 4.2.1.20), encoded by peg.1130 and peg.1131.
- H2O + phosphoserine ⇌ Phosphate + L-Serine + H+ in the cytosol. L-O-Phosphoserine phosphohydrolase (EC 3.1.3.3), encoded by peg.4394.
- Tetrahydrofolate + S-Aminomethyldihydrolipoylprotein ⇌ NH3 + 5-10-Methylenetetrahydrofolate + Dihydrolipolprotein in the cytosol. S-aminomethyldihydrolipoylprotein:(6S)-tetrahydrofolate (EC 2.1.2.10), encoded by peg.1314 and peg.1315.
- NAD + Dihydrolipolprotein ⇌ NADH + H+ + Lipoylprotein in the cytosol. dihydrolipoylprotein:NAD+ oxidoreductase (EC 1.8.1.4), encoded by (peg.1315 and peg.1316) or (peg.1603).
- Glycine + H+ + Lipoylprotein ⇌ CO2 + S-Aminomethyldihydrolipoylprotein in the cytosol. glycine:lipoylprotein oxidoreductase (decarboxylating and (EC 1.4.4.2), encoded by peg.1316.
- Acetyl-CoA + Glycine ⇌ CoA + L-2-Amino-acetoacetate in the cytosol. Succinyl-CoA:glycine C-succinyl-transferase(decarboxylating) (EC 2.3.1.37), encoded by peg.3621.
- NAD + L-Threonine ⇌ NADH + H+ + L-2-Amino-acetoacetate in the cytosol. L-Threonine:NAD+ oxidoreductase (EC 1.1.1.103), encoded by peg.3622.
- L-Threonine ⇌ NH3 + 2-Oxobutyrate in the cytosol. L-threonine ammonia-lyase (EC 4.3.1.19), encoded by (peg.3842 and peg.3843) or (peg.3108) or (peg.805).
- H2O + O2 + Aminoacetone ⇌ NH3 + H2O2 + 2-Oxopropanal in the cytosol. Aminoacetone:oxygen oxidoreductase(deaminating)(flavin-containing) (EC 1.4.3.4), encoded by peg.959.
- ATP + Glycerate ⇌ ADP + 3-Phosphoglycerate in the cytosol. ATP:(R)-glycerate 3-phosphotransferase (EC 2.7.1.31), encoded by (peg.797) or (peg.4211).
- NAD + Choline ⇌ NADH + H+ + Betaine aldehyde in the cytosol. choline dehydrogenase (EC 1.1.1.1), encoded by peg.571.
- H2O + NADP + Betaine aldehyde ⇌ NADPH + 2 H+ + BET in the cytosol. p-Cumic alcohol:NADP+ oxidoreductase (EC 1.2.1.8), encoded by peg.570.
- H2O + NAD + Betaine aldehyde ⇌ NADH + 2 H+ + BET in the cytosol. p-cumic alcohol:NAD+ oxidoreductase (EC 1.2.1.8), encoded by peg.570.